One subsystem of filtered-Reactions.tbl (DriesClose/Validation-PaRMMoSaHN), a genome-scale metabolic model of an organism or community that the file does not name: 5 reactions and 7 genes.

- H2O + 2 ATP + L-Glutamine + H2CO3 → 2 H+ + 2 ADP + Phosphate + L-Glutamate + Carbamoylphosphate in the cytosol. hydrogen-carbonate:L-glutamine amido-ligase (ADP-forming, carbamate-phosphorylating) (EC 6.3.5.5, 2.7.2.9), encoded by (NOEMGP_09090 or NOEMGP_09380 or NOEMGP_18755) and NOEMGP_09095.
- Carbamoylphosphate + Ornithine → H+ + Phosphate + Citrulline in the cytosol. Carbamoyl-phosphate:L-ornithine carbamoyltransferase (EC 2.1.3.3), encoded by NOEMGP_01130.
- ATP + L-Aspartate + Citrulline → 2 H+ + AMP + PPi + L-Argininosuccinate in the cytosol. L-Citrulline:L-aspartate ligase (AMP-forming) (EC 6.3.4.5), encoded by NOEMGP_01100.
- L-Argininosuccinate ⇌ L-Arginine + Fumarate in the cytosol. 2-(Nomega-L-arginino)succinate arginine-lyase (fumarate-forming) (EC 4.3.2.1), encoded by NOEMGP_01105.
- NH3 + 2 ATP + H2CO3 → 2 H+ + 2 ADP + Phosphate + Carbamoylphosphate in the cytosol. rxn07456 (EC 6.3.5.5, 2.7.2.9), encoded by (NOEMGP_09090 or NOEMGP_09380 or NOEMGP_18755) and NOEMGP_09095.

Subsystem: L-arginine biosynthesis IV (archaebacteria)